# Exopolysaccharide biosynthesis - Parageobacillus thermoglucosidasius DSM 2542
KEGG pathway ptl00543
Organism: Parageobacillus thermoglucosidasius DSM 2542 (Prokaryotes > Bacteria > Bacilli > Parageobacillus)
Derived from the reference map by orthology, which does not show that the pathway is active here.
Class: Metabolism > Glycan biosynthesis and metabolism

Genes
AOT13_02510: serine acetyltransferase [K00640; EC 2.3.1.30]
AOT13_01220: UDP-phosphate N-acetylglucosaminyl 1-phosphate transferase [K02851; EC 2.7.8.33, 2.7.8.35]
AOT13_12370: glycosyl transferase family 1 [K20999]
